# De Novo Triacylglycerol Biosynthesis TG(18:1(11Z)/20:3(8Z,11Z,14Z)/18:1(9Z)) (SMP0033090, PW033992)

Organism: Homo sapiens
Category: Metabolic

## Summary
A triglyceride (TG, triacylglycerol, TAG, or triacylglyceride) is an ester derived from glycerol and three fatty acids. Triglycerides are the main constituents of body fat in humans and other animals, as well as vegetable fat. They are also present in the blood to enable the bidirectional transference of adipose fat and blood glucose from the liver, and are a major component of human skin oils. (Wikipedia) De novo biosynthesis of triglycerides is also known as the phosphatidic acid pathway, and it is mainly associated with the liver and adipose tissue. All membrane-localized enzymes are coloured dark green in the image. First, dihydroxyacetone phosphate (or glycerone phosphate) from glycolysis is used by the cytosolic enzyme glycerol-3-phosphate dehydrogenase [NAD(+)] to synthesize sn-glycerol 3-phosphate. Second, the mitochondrial outer membrane enzyme glycerol-3-phosphate acyltransferase esterifies an acyl-group to the sn-1 position of sn-glycerol 3-phosphate to form 1-acyl-sn-glycerol 3-phosphate (lysophosphatidic acid or LPA). The next three steps are localized to the endoplasmic reticulum membrane. The enzyme 1-acyl-sn-glycerol-3-phosphate acyltransferase converts LPA into phosphatidic acid (1,2-diacyl-sn-glycerol 3-phosphate) by esterifying an acyl-group to the sn-2 position of the glycerol backbone. Next, magnesium-dependent phosphatidate phosphatase catalyzes the conversion of phosphatidic acid into diacylglycerol. Last, the enzyme diacylglycerol O-acyltransferase synthesizes triacylglycerol from diacylglycerol and a fatty acyl-CoA.

## Reactions
1. NADH + Dihydroxyacetone phosphate + Hydrogen Ion => NAD + Glycerol 3-phosphate; catalyst: Glycerol-3-phosphate dehydrogenase [NAD(+)], cytoplasmic (GPD1)
2. Glycerol 3-phosphate + cis-Vaccenoyl-CoA => Coenzyme A + LPA(18:1(11Z)/0:0); catalyst: Glycerol-3-phosphate acyltransferase 1, mitochondrial (GPAM)
3. Dihomo-gamma-Linolenoyl-CoA + LPA(18:1(11Z)/0:0) => Coenzyme A + PA(18:1(11Z)/20:3(8Z,11Z,14Z)); catalyst: 1-acyl-sn-glycerol-3-phosphate acyltransferase alpha (AGPAT1)
4. Water + PA(18:1(11Z)/20:3(8Z,11Z,14Z)) => DG(18:1(11Z)/20:3(8Z,11Z,14Z)/0:0) + Phosphate; catalyst: Phosphatidate phosphatase LPIN1 (LPIN1)
5. Oleoyl-CoA + DG(18:1(11Z)/20:3(8Z,11Z,14Z)/0:0) => Coenzyme A + TG(18:1(11Z)/20:3(8Z,11Z,14Z)/18:1(9Z)); catalyst: Diacylglycerol O-acyltransferase 1 (DGAT1)

## Linked pathways
Glycolysis via Dihydroxyacetone phosphate

## Proteins
Glycerol-3-phosphate acyltransferase 1, mitochondrial (GPAM, Q9HCL2); Glycerol-3-phosphate dehydrogenase [NAD(+)], cytoplasmic (GPD1, P21695); 1-acyl-sn-glycerol-3-phosphate acyltransferase alpha (AGPAT1, Q99943); Diacylglycerol O-acyltransferase 1 (DGAT1, O75907); Phosphatidate phosphatase LPIN1 (LPIN1, Q14693)

## Metabolites
Coenzyme A; DG(18:1(11Z)/20:3(8Z,11Z,14Z)/0:0); Dihomo-gamma-Linolenoyl-CoA; Dihydroxyacetone phosphate; Glycerol 3-phosphate; Hydrogen Ion; LPA(18:1(11Z)/0:0); NAD; NADH; Oleoyl-CoA; PA(18:1(11Z)/20:3(8Z,11Z,14Z)); Phosphate; TG(18:1(11Z)/20:3(8Z,11Z,14Z)/18:1(9Z)); Water; cis-Vaccenoyl-CoA

## References
PMID 18238778, PMID 21873652, PMID 16214399, PMID 8944226, PMID 24549054, PMID 7772607, PMID 14702039, PMID 17974005